One subsystem of Path2Models BMID000000141500, a genome-scale metabolic model of Enterobacter cloacae (strain SCF1): 6 reactions and 4 genes.
The model assigns no subsystems; reactions are grouped by the KEGG pathway of their KEGG reaction, so a group may be only a fragment of its pathway. Arrows are two-way because the pipeline did not curate directions.

1. Donor:hydrogen-peroxide oxidoreductase, EC 1.11.1.21, 1.11.1.7
   4-hydroxycinnamyl alcohol ⇌ p-hydroxyphenyl lignin  (intracellular)
   Genes: Entcl_4301

2. Donor:hydrogen-peroxide oxidoreductase, EC 1.11.1.21, 1.11.1.7
   coniferol ⇌ guaiacyl lignin  (intracellular)
   Genes: Entcl_4301

3. Donor:hydrogen-peroxide oxidoreductase, EC 1.11.1.21, 1.11.1.7
   sinapyl alcohol ⇌ syringal lignin  (intracellular)
   Genes: Entcl_4301

4. beta-D-Glucosyl-2-coumarinate glucohydrolase, EC 3.2.1.21
   H2O + cis-beta-D-glucosyl-2-hydroxycinnamate ⇌ cis-2-coumarate + D-glucopyranose  (intracellular)
   Genes: Entcl_1570

5. trans-Cinnamate:CoA ligase (AMP-forming), EC 6.2.1.-, 6.2.1.12
   diphosphate(3-) + AMP + (E)-cinnamoyl-CoA(4-) ⇌ CoA + ATP + (2E)-3-phenylprop-2-enoate  (intracellular)
   Genes: MetaCyc_GH9V_2526_MONOMER

6. L-phenylalanine ammonia-lyase (trans-cinnamate-forming), EC 4.3.1.24, 4.3.1.25, 4.3.1.5
   NH4(+) + (2E)-3-phenylprop-2-enoate ⇌ L-phenylalanine  (intracellular)
   Genes: MetaCyc_GH9V_2062_MONOMER

Subsystem: Phenylpropanoid biosynthesis